One subsystem of Generated by homology with MetaCyc database (JunGeng/Microbiota-D3), a genome-scale metabolic model of Alistipes putredinis DSM 17216: 8 reactions and 7 genes.

1. 1-deoxy-D-xylulose-5-phosphate synthase;1-deoxy-D-xylulose 5-phosphate synthase;1-deoxyxylulose-5-phosphate synthase, EC 2.2.1.7
   D-glyceraldehyde 3-phosphate + H+ + pyruvate → CO2 + 1-deoxy-D-xylulose 5-phosphate  (system)
   Genes: dxs

2. 1-deoxy-D-xylulose 5-phosphate reductoisomerase;1-deoxy-D-ribulose 5-phosphate reductoisomerase, EC 1.1.1.267
   2-C-methyl-D-erythritol 4-phosphate + NADP+ ⇌ 1-deoxy-D-xylulose 5-phosphate + NADPH + H+  (system)
   Genes: ALIPUT_RS06845

3. 2-C-methyl-D-erythritol 4-phosphate cytidylyltransferase;4-diphosphocytidyl-2C-methyl-D-erythritol synthase, EC 2.7.7.60
   2-C-methyl-D-erythritol 4-phosphate + CTP + H+ → 4-(cytidine 5'-diphospho)-2-C-methyl-D-erythritol + diphosphate  (system)
   Genes: ALIPUT_RS00115

4. 4-(cytidine 5'-diphospho)-2-C-methyl-D-erythritol kinase;4-diphosphocytidyl-2-C-methyl-D-erythritol kinase, EC 2.7.1.148
   4-(cytidine 5'-diphospho)-2-C-methyl-D-erythritol + ATP → 2-phospho-4-(cytidine 5'-diphospho)-2-C-methyl-D-erythritol + ADP + H+  (system)
   Genes: ispE

5. 2-C-methyl-D-erythritol 2,4-cyclodiphosphate synthase;2C-methyl-D-erythritol 2,4-cyclodiphosphate synthase, EC 4.6.1.12
   2-phospho-4-(cytidine 5'-diphospho)-2-C-methyl-D-erythritol → 2-C-methyl-D-erythritol-2,4-cyclodiphosphate + CMP  (system)
   Genes: ispF

6. 4-hydroxy-3-methylbut-2-en-1-yl diphosphate synthase, EC 1.17.7.1
   2-C-methyl-D-erythritol-2,4-cyclodiphosphate + H+ + 2 Reduced-ferredoxins → (E)-4-hydroxy-3-methylbut-2-en-1-yl diphosphate + 2 Oxidized-ferredoxins + H2O  (system)
   Genes: ispG

7. isopentenyl-diphosphate:NAD(P)+ oxidoreductase, EC 1.17.7.4
   (E)-4-hydroxy-3-methylbut-2-en-1-yl diphosphate + 2 H+ + 2 Reduced-ferredoxins → isopentenyl diphosphate + 2 Oxidized-ferredoxins + H2O  (system)
   Genes: ALIPUT_RS03310

8. dimethylallyl-diphosphate:NAD(P)+ oxidoreductase, EC 1.17.7.4
   (E)-4-hydroxy-3-methylbut-2-en-1-yl diphosphate + 2 H+ + 2 Reduced-ferredoxins → dimethylallyl diphosphate + 2 Oxidized-ferredoxins + H2O  (system)
   Genes: ALIPUT_RS03310

Genes: ALIPUT_RS03310, ispG, ispF, dxs, ALIPUT_RS06845, ALIPUT_RS00115, ispE

Subsystem: methylerythritol phosphate pathway II